Path2Models BMID000000140320: Taurine and hypotaurine metabolism
Organism: Listeria monocytogenes serotype 1/2a (strain 08-5578)
6 reactions and 14 genes.
The model assigns no subsystems; reactions are grouped by the KEGG pathway of their KEGG reaction, so a group may be only a fragment of its pathway. Arrows are two-way because the pipeline did not curate directions.

- H2O + L-alanine zwitterion + NAD(+) <-> H(+) + NADH(2-) + NH4(+) + pyruvate in the intracellular. L-Alanine:NAD+ oxidoreductase (deaminating) (EC 1.4.1.1), encoded by LM5578_1725. KEGG R00396.
- H2O + NAD(+) + L-glutamate <-> H(+) + NADH(2-) + NH4(+) + 2-oxoglutarate in the intracellular. L-glutamate:NAD+ oxidoreductase (deaminating) (EC 1.4.1.2, 1.4.1.3, 1.4.1.4), encoded by LM5578_0588 or LM5578_1933 or LM5578_1934 or LM5578_2098 or MetaCyc_GJ8G_591_MONOMER. KEGG R00243.
- CoA + acetyl phosphate(2-) <-> acetyl-CoA(4-) + phosphate in the intracellular. acetyl-CoA:phosphate acetyltransferase (EC 2.3.1.8), encoded by LM5578_2305 or MetaCyc_GJ8G_2336_MONOMER. KEGG R00230.
- H(+) + L-cysteate(1-) <-> CO(2) + taurine in the intracellular. 3-Sulfo-L-alanine carboxy-lyase (taurine-forming) (EC 4.1.1.-, 4.1.1.15, 4.1.1.29), encoded by LM5578_0480 or LM5578_2562 or LM5578_2629. KEGG R01682.
- H(+) + 3-sulfino-L-alanine <-> CO(2) + hypotaurine zwitterion in the intracellular. 3-Sulfino-L-alanine carboxy-lyase (EC 4.1.1.15, 4.1.1.29), encoded by LM5578_0480 or LM5578_2562 or LM5578_2629. KEGG R02466.
- acetyl phosphate(2-) + ADP <-> acetate + ATP in the intracellular. ATP:acetate phosphotransferase (EC 2.7.2.1, 2.7.2.15), encoded by LM5578_1241 or LM5578_1727 or MetaCyc_GJ8G_1730_MONOMER. KEGG R00315.